brain_model (sysbiolux/ISB705MetabolicNetworkModeling): Exchange/demand reaction
Organism: Homo sapiens
425 reactions and 2 genes.

1. Biomass maintenance reaction without replication precursors
   20.6508 Water + 0.38587 L-Glutamic acid + 20.7045 Adenosine triphosphate + 0.27942 L-Asparagine + 0.50563 L-Alanine + 0.046571 L-Cysteine + 0.326 L-Glutamine + 0.53889 Glycine + 0.39253 L-Serine + 0.31269 L-Threonine + 0.59211 L-Lysine + 0.35926 L-Arginine + 0.35261 L-Aspartic acid + 0.15302 L-Methionine + 0.023315 1-Phosphatidyl-1D-Myo-Inositol + 0.15446 Phosphatidylcholine + 0.055374 Phosphatidylethanolamine + 0.039036 Cytidine triphosphate + 0.020401 Cholesterol + 0.002914 Phosphatidylglycerol + 0.011658 Cardiolipin + 0.036117 Guanosine triphosphate + 0.12641 L-Histidine + 0.28608 L-Isoleucine + 0.54554 L-Leucine + 0.27519 Glucose 6-phosphate + 0.25947 L-Phenylalanine + 0.15967 L-Tyrosine + 0.41248 L-Proline + 0.005829 Phosphatidylserine + 0.017486 Sphingomyelin + 0.013306 L-Tryptophan + 0.053446 Uridine triphosphate + 0.35261 L-Valine → 20.6508 Hydrogen Ion + 20.6508 ADP + 20.6508 Phosphate + lipid_membrane + proteome + transcriptome  (cytosol)

2. Alkaline Ceramidase 1 (Acer1) Or Alkaline Ceramidase 3 (Acer3)
   Water + Dihydroceramide → Sphinganine + R Total  (endoplasmic reticulum)
   Genes: ACER1 or ACER3

Boundary reactions, nucleus, leaves the system: 13-cis-Retinoic acid.

Boundary reactions, mitochondrion, leaves the system: Deoxyadenosine triphosphate; dCTP; dGTP; Thymidine 5'-triphosphate; 4-Hydroxyproline.

Boundary reactions, Golgi apparatus, leaves the system: "GlcNac-Alpha-1,4-Core 2"; Sialyl-Tn Antigen.

Boundary reactions, cytosol, leaves the system: Spermine; L-Cystine; Folic acid; Pantothenic acid; Formic acid; Tyr-194 Of Apo-Glycogenin Protein (Primer For Glycogen Synthesis); Docosahexaenoic acid; FAD; Fe3+; Pyridoxal; Thiamine pyrophosphate; Taurine; Cervonyl Coenzyme A; Choline; 13-Docosenoyl Coenzyme A; Linoleoyl-CoA; Alpha-Linolenoyl-CoA; Gamma-linolenoyl-CoA; Oleoyl-CoA; Palmityl-CoA; Stearoyl-CoA; Tetrahydrofolic acid; "(5Z,8Z,11Z,14Z,17Z)-Icosapentaenoyl-CoA"; gamma-Aminobutyric acid; Dopamine; Serotonin; Epinephrine; Acetylcholine; Histamine; Kynurenic acid; Norepinephrine; Tyramine; L-Kynurenine.

Boundary reactions, endoplasmic reticulum, leaves the system: O-Phosphoethanolamine.

Boundary reactions, csf, both ways: Secalciferol; "3,4-Dihydroxyphenylglycol"; (S)-b-aminoisobutyric acid; Methylimidazoleacetic acid; Acetylcholine; "3',8'-LD1"; D-Alanine; Arachidic acid; Arachidonic acid; (R)-3-Hydroxybutyric acid; Bilirubin diglucuronide; Mono(Glucosyluronic Acid)Bilirubin; Bilirubin; Choline; Cholic acid; Cholesterol; Carbon monoxide; Creatine; L-Carnitine; Chondroitin Sulfate A (GalNac4S-Glca) Proteoglycan; Chondroitin Sulfate B / Dermatan Sulfate (Idoa2S-GalNac4S) Proteoglycan; Chondroitin Sulfate D (GlcNac6S-Glca2S) Proteoglycan; "Chondroitin Sulfate E (GalNac4,6Dis-Glca) Proteoglycan"; Chenodeoxycholic acid glycine conjugate; Dopamine 3-O-sulfate; Estradiol; Estrone sulfate; "Iv3-A-Neu5Ac,Iii4-A-Fuc-Lc4Cer"; (Gal)3 (Glc)1 (GlcNac)1 (LFuc)2 (Cer)1; (Gal)6 (Glc)1 (GlcNac)3 (LFuc)2 (Cer)1; Tetrahexosylceramide (d18:1/12:0); Glycocholic acid; Gd1C; Gq1B; Gq1Balpha; Oxidized glutathione; Hydrogen peroxide; Hyaluronic acid; Hydrogen carbonate; Palmitic acid; Heparan Sulfate Proteoglycan; Inosinic acid; myo-Inositol; Keratan Sulfate Ii (Core 2-Linked); D-Lactic acid; Leukotriene B4; Leukotriene D4; Leukotriene E4; Linoelaidic Acid (All Trans C18:2); Linoleic acid; Alpha-Linolenic acid; 1-Acyl-Sn-Glycero-3-Phosphocholine; Monoacylglycerol 2; Nitric oxide; Norepinephrine; Nervonic acid; Superoxide; 9-O-Acetylated Gd3; Stearic acid; Oleic acid; Phosphatidylcholine; Phosphatidylethanolamine; Phosphatidylglycerol; Prostaglandin E2; Phosphatidylserine; Vitamin A; R Total 2 Position; Stearidonic acid; Taurocholic acid; Taurochenodesoxycholic acid; Thymine; Testosterone; Thromboxane A2; Uric acid; "(24S)-7Alpha,24-Dihydroxycholesterol"; "7-a,27-Dihydroxycholesterol"; D-Xylitol; Dihydroneopterin triphosphate; Hydrogen sulfide; "7,8-Dihydroneopterin"; Uroporphyrinogen I; Prostaglandin I2; Citrulline; Chenodeoxycholic acid; Tauroursodeoxycholate; Glycoursodeoxycholic acid; Sulfochenodeoxycholate; Ursodeoxycholic acid; Prostaglandin E3; Maltodecaose; Maltononaose; "Uridine 2',3'-cyclic phosphate "; 3'-UMP; Kinetensin; Kinetensin 1-8; Alloxan; Erucic acid; Leucylleucine; Taurodeoxycholic acid; Flavin Mononucleotide; Ubiquinone-1; 4-Hydroxyphenylpyruvic acid; AICAR; 2-Aminobenzoic acid; Iduronic acid; O-Phosphoethanolamine; Kynurenic acid; Quinolinic acid; 3-Hydroxyanthranilic acid; Uridine diphosphate glucuronic acid; Hydroxykynurenine; Orotidylic acid; L-Acetylcarnitine; Propionylcarnitine; O-Octadecanoyl-R-Carnitine; 12(S)-HPETE; Oxoadipic acid; 4-Acetamidobutanoic acid; 5(S)-Hydroperoxyeicosatetraenoic acid; 7-Dehydrocholesterol; N-Acetyl-L-methionine; Lipoxin A4; "14,15-Epoxy-5,8,11-eicosatrienoic acid"; "14,15-Dihete"; Elaidic carnitine; Hexanoyl-CoA; Mevalonic acid; N-(o)-Hydroxyarginine; Tetradecenoylcarnitine; Estriol; 5-Aminolevulinic acid; Eicosenoic acid; Cysteic acid; Phenylacetic acid; Metanephrine; Retinal; Maltotetraose; L-Prolinylglycine; Tetrahydrobiopterin; Homovanillic acid; F1Alpha; cis-Aconitic acid; "Phosphorylase-Limit Dextrin (Glycogenin-1,6{4[1,4-Glc], 4[1,4-Glc]})"; Gluconic acid; Acetoacetic acid; Adenosine; Oxoglutaric acid; L-Asparagine; L-Aspartic acid; Butyric acid.

Boundary reactions, csf, both ways: Cysteinylglycine; Carbon dioxide; Deoxycytidine; Fe2+; D-Galactose; L-Glutamic acid; Hydrogen Ion; L-Isoleucine; Inosine; L-Lactic acid; L-Lysine; L-Methionine; Sodium; Oxygen; L-Proline; L-Serine; Sulfate; Thymidine; L-Valine; Pantothenic acid; L-Alanine; L-Histidine; L-Threonine; L-Glutamine; L-Phenylalanine; L-Tyrosine; L-Arginine; Formic acid; Citric acid; Cytosine; Folic acid; D-Fructose; D-Glucuronic acid; Glycerol; Hypoxanthine; D-Maltose; D-Mannose; D-Ribose; Thiamine; L-Tryptophan; Uracil; D-Xylose; Pyridoxine; "3,4-Dihydroxybenzeneacetic acid"; Glucosamine; Trehalose; Biotin; Adenine; Heme; Guanine; Taurine; Phenylpyruvic acid; Ortho-Hydroxyphenylacetic acid; 2-Methylbutyrylglycine; 3-Methylcrotonoylglycine; Isovalerylglycine; 3-Hydroxy-Glutarate; "Trans,Cis,Cis-2,11,14-Eicosatrienoic Acid"; Dihydroandrosterone; "3,4-Dihydroxymandelic acid"; N8-Acetylspermidine; 5-Methoxytryptophol; (S)-N-Methylsalsolinol; (R)-Salsolinol; Uroporphyrin I; Coproporphyrin III; Porphobilinogen; Methylamine; Malondialdehyde; Imidazoleacetic acid; 5-Hydroxytryptophol; "5,10-Methylene-THF"; Protoporphyrin IX; Dihydrobiopterin; Sphinganine; N1-Acetylspermidine; 5-S-Glutathionyl-Dopamine; "1,2-Dehydrosalsolinol"; D-Glucose; "Cholic acid-24glucuronide, CA-24G"; "Chenodeoxycholic acid-24glucuronide, CDCA-24G"; "Chenodeoxycholic acid-3glucuronide, CDCA-3G"; "Deoxycholic acid-24glucuronide, CDA-24G"; Deoxycholic acid 3-glucuronide; "Hyocholic acid-24glucuronide, HCA-24G"; "Hyocholic acid-6glucuronide, HCA-6G"; Hyocholic acid; Caproate (6:0); "Alpha-D-Glucose 1,6-bisphosphate"; 2-Hydroxybutyric acid; 5-Methyltetrahydrofolic acid; Epinephrine; Androsterone; D-Aspartate; B-Carotene; Docosahexaenoic acid; Dehydroepiandrosterone sulfate; Dopamine; Glutathione; Leukotriene A4; Caprylic acid; Phytanic acid; Fatty Acid Retinol; All-trans-retinoic acid; Sphinganine 1-phosphate; Serotonin; Vaccenic acid; Dihydroxyacetone; Dihydroxyacetone phosphate; Xanthurenic acid; Lithocholic acid; Prostaglandin A2; Neuromedin N; Neuromedin N (1-4); N-Acylsphingosine; Ureidopropionic acid; Phosphorylcholine; dCMP; Isocitric acid; S-Adenosylmethionine; 6-Keto-prostaglandin F1a; "15S-hydroxy-5Z,8Z,11Z,13E,17Z-eicosapentaenoic acid"; "Sm (D18:0/24:0), Sphingomyelin"; "N6,N6,N6-Trimethyl-L-lysine"; Benzoic acid; L-Homocystine; De-Fuc Form Of Pa6 (Wo Peptide Linkage); N-Acetylneuraminic acid; Cytidine; Deoxyadenosine; Deoxyguanosine; Water; Potassium; L-Leucine; Ornithine; Phosphate; Riboflavin; L-Cysteine; Xanthine; Pyridoxamine; Propionic acid; Ecgonine methyl ester; Propylene glycol; L-Threo-2-pentulose; D-Xylulose; Sphingosine; Pristanic acid; Cocaine; "Lithocholic acid-24glucuronide, CDCA-24G"; "Lithocholic acid-3glucuronide, CDCA-3G".

Boundary reactions, csf, both ways: 2-Arachidonylglycerol; "Hyodeoxycholic acid-6glucuronide, HDCA-6G"; "Hyodeoxycholic acid-24glucuronide, HDCA-24G"; "7-a,25-Dihydroxycholesterol"; 24-Hydroxycholesterol; 25-Hydroxycholesterol; 27-Hydroxycholesterol; L-Dopa; gamma-Aminobutyric acid; Acetone; Acetic acid; Glycine; Ascorbic acid; Adenosine monophosphate; beta-Alanine; Calcium; Chloride ion; Oxalic acid; Deoxyinosine; Diglyceride; Dehydroascorbic acid; Deoxyuridine; 17-beta-Estradiol-3-glucuronide; LysoPC(O-18:0); Alpha-Tocopherol; Guanosine; "Hyaluronan biosynthesis, precursor 1"; Histamine; L-Homoserine; Tetracosanoic acid; PC(18:1(9Z)e/2:0); R Total; D-Serine; Thyroxine; Liothyronine; Cholesterol Ester; Fe3+; Alpha-Lactose; Uridine; Urea; Putrescine; Lithocholyltaurine; Lithocholic acid glycine conjugate; Glutathionyl-Leuc4; "1-(S-Glutathionyl)-2,4-Dinitrobenzene"; S-Glutathionyl-Ethacrynic-Acid; Zinc (II) ion; Pyruvic acid; Sulfolithocholylglycine; Taurolithocholic acid 3-sulfate; Reverse-triiodthyronine; Hydroxide; "6Z,9Z-Octadecadienoylcarnitine"; Oleoylcarnitine; L-Palmitoylcarnitine; Palmitoleoyl-Carnitine; 1-Pentadecanoylglycerophosphoethanolamine (C15:0 Pe); 15(S)-Hydroxyeicosatrienoic acid; Sphingomyelin; Glutaric acid; 2-Hydroxy-Glutarate; Selenomethionine; Trans-Hexadec-2-Enoyl Carnitine; D-Glucosyl-N-Acylsphingosine; "1,1-Dimethylbiguanide"; "12-Dehydrocholic acid; 12-Oxodeoxycholic acid; 12oxo-3alpha,7alpha-Dihydroxy-5beta-cholan-24-oic acid"; 3-Dehydrochenodeoxychollyc acid; 7oxo-3alpha-hydroxy-5beta-cholan-24-oic acid; "3-Dehydrocholic acid; 3oxo-7alpha,12alpha-Dihydroxy-5beta-cholan-24-oic acid"; 7-Dehydrochenodeoxycholic acid; 7oxo-3alpha-hydroxy-5beta-cholan-24-oic acid; "7-Dehydrocholic acid; 7-Oxodeoxycholic acid; 7oxo-3alpha,12alpha-Dihydroxy-5beta-cholan-24-oic acid"; Coprostanol; "Isochenodeoxycholic acid; 3beta,7alpha-Dihydroxy-5beta-cholanic acid"; "Isochenodeoxycholic acid; 3beta,7alpha,12alpha-Trihydroxy-5beta-cholanic acid"; "Ursocholic acid; 3alpha,7beta,12alpha-Trihydroxy-5beta-cholan-24-oic acid; 3alpha,7beta,12alpha-Trihydroxy-5beta-cholanic acid; 7beta-Hydroxyisocholic acid; 7-Epicholic acid"; Uridine 5'-diphosphate; Uridine 5'-monophosphate; Uridine triphosphate; "1-Linoleoylglycerophosphoethanolamine (Delta 9,12)"; Tyramine; L-Kynurenine; 5-Hydroxy-L-tryptophan.

Genes: ACER1, ACER3